iHsaEC21 (MSBIDynamics/HMPV-Host-VBOF): phospholipid remodeling (phosphatidylethanolamine, yeast)
Organism: an organism or community that the file does not name
3 reactions and 17 genes.
The model file names no subsystems; reactions are grouped by the subsystem or pathway that their identifiers have in BiGG, VMH, KEGG or MetaCyc, so a group may be only a fragment of its pathway.

reaction | equation | compartment | EC | gene rule | PMID
RXN_45_15035: RXN-15035 | 1-(oleoyl)-sn-glycero-3-phosphoethanolamine + H2O <-> sn-glycero-3-phosphoethanolamine + octadecenoate (n-C18:1) + H+ | CCO-CYTOSOL | 3.1.1.5 | PLBD2 or PLB1 or LYPLA1 or PLA2G4A or PLA2G15 or PNPLA6 or LYPLA2 or PLBD1 | -
RXN_45_15067: RXN-15067 | 1-18:1-2-18:1-phosphatidylethanolamine + H2O <-> 1-(oleoyl)-sn-glycero-3-phosphoethanolamine + octadecenoate (n-C18:1) + H+ | CCO-CYTOSOL | 3.1.1.4 | HS17690 or HS17140 or HS13847 or OC90 or PLA2G2A | -
RXN_45_15036: RXN-15036 | 1-(oleoyl)-sn-glycero-3-phosphoethanolamine + oleoyl-CoA <-> 1-18:1-2-18:1-phosphatidylethanolamine + CoA | CCO-CYTOSOL | 2.3.1.23 | LPCAT4 or LPCAT3 or LPCAT1 or LPCAT2 | -